AGORA2 Cutibacterium acnes SK187: Terpenoid backbone biosynthesis
Organism: Cutibacterium acnes SK187
18 reactions and 16 genes.

- Glyceraldehyde 3-phosphate + H+ + Pyruvate -> CO2 + 1-deoxy-D-xylulose 5-phosphate in the cytosol. 1-deoxy-D-xylulose 5-phosphate synthase (EC 4.1.3.37), encoded by 686659.3.1006.peg. MetaNetX MNXR55306.
- 1-deoxy-D-xylulose 5-phosphate + H+ + NADPH <-> 2-C-methyl-D-erythritol 4-phosphate + NADP+ in the cytosol. 1-deoxy-D-xylulose reductoisomerase, reversible (EC 1.1.1.267), encoded by HMPREF1034_RS00555 or WP_002518367.1. MetaNetX MNXR1818.
- 2-C-methyl-D-erythritol 4-phosphate + CTP + H+ -> 4-(cytidine 5-diphospho)-2-C-methyl-D-erythritol + Diphosphate in the cytosol. 2-C-methyl-D-erythritol 4-phosphate cytidylyltransferase (EC 2.7.7.60), encoded by HMPREF1034_RS08710 or WP_002517178.1. MetaNetX MNXR69431.
- 4-(cytidine 5-diphospho)-2-C-methyl-D-erythritol + ATP -> 2-phospho-4-(cytidine 5-diphospho)-2-C-methyl-D-erythritol + ADP + H+ in the cytosol. 4-(cytidine 5-diphospho)-2-C-methyl-D-erythritol kinase (EC 2.7.1.148), encoded by HMPREF1034_RS07900. MetaNetX MNXR1102.
- 2-phospho-4-(cytidine 5-diphospho)-2-C-methyl-D-erythritol -> 2-C-methyl-D-erythritol 2,4-cyclodiphosphate + CMP in the cytosol. 2-C-methyl-D-erythritol 2,4-cyclodiphosphate synthase (EC 4.6.1.12), encoded by HMPREF1034_RS0110875 or WP_002518734.1. MetaNetX MNXR3474.
- 2-C-methyl-D-erythritol 2,4-cyclodiphosphate + NADH -> 1-hydroxy-2-methyl-2-(E)-butenyl 4-diphosphate + H2O + NAD+ in the cytosol. 2C-methyl-D-erythritol 2,4 cyclodiphosphate dehydratase (EC 1.17.7.1), encoded by HMPREF1034_RS00535. MetaNetX MNXR55700.
- 1-hydroxy-2-methyl-2-(E)-butenyl 4-diphosphate + H+ + NADH -> Dimethylallyl diphosphate + H2O + NAD+ in the cytosol. 1-hydroxy-2-methyl-2-(E)-butenyl 4-diphosphate reductase (dmpp) (EC 1.17.1.2), encoded by WP_002515204.1 or HMPREF1034_RS03095. MetaNetX MNXR68731.
- 1-hydroxy-2-methyl-2-(E)-butenyl 4-diphosphate + H+ + NADPH <-> Dimethylallyl diphosphate + H2O + NADP+ in the cytosol. 4-hydroxy-3-methylbut-2-enyl diphosphate reductase (NADP), reversible (EC 1.17.1.2), encoded by WP_002515204.1 or HMPREF1034_RS03095. MetaNetX MNXR71767.
- Dimethylallyl diphosphate + Leachianone G <-> Diphosphate + Sophoraflavanone G in the cytosol. dimethylallyl-diphosphate:leachianone-G 2-dimethylallyltransferase, encoded by HMPREF1034_RS05985.
- Dimethylallyl diphosphate + Naringenin <-> Flavaprenin + Diphosphate in the cytosol. dimethylallyl-diphosphate:naringenin 8-dimethylallyltransferase, encoded by WP_002518043.1 or HMPREF1034_RS03935.
- 1-hydroxy-2-methyl-2-(E)-butenyl 4-diphosphate + H+ + NADH -> H2O + Isopentenyl diphosphate + NAD+ in the cytosol. 1-hydroxy-2-methyl-2-(E)-butenyl 4-diphosphate reductase (ipdp) (EC 1.17.1.2), encoded by HMPREF1034_RS03095 or WP_002515204.1. MetaNetX MNXR55660.
- 2-trans,6-trans,10-trans-geranylgeranyl diphosphate(3-) + Isopentenyl diphosphate -> all-trans-Pentaprenyl diphosphate + Diphosphate in the cytosol. geranylgeranyltranstransferase (EC 2.5.1.81), encoded by HMPREF1034_RS03805. MetaNetX MNXR71442.
- Isopentenyl diphosphate + all-trans-Pentaprenyl diphosphate -> all-trans-Hexaprenyl diphosphate + Diphosphate in the cytosol. trans-pentaprenyltranstransferase (EC 2.5.1.90), encoded by HMPREF1034_RS03805. MetaNetX MNXR74519.
- all-trans-Hexaprenyl diphosphate + Isopentenyl diphosphate -> all-trans-Heptaprenyl diphosphate + Diphosphate in the cytosol. trans-hexaprenyltranstransferase (EC 2.5.1.30), encoded by HMPREF1034_RS03805. MetaNetX MNXR69238.
- all-trans-Heptaprenyl diphosphate + Isopentenyl diphosphate -> all-trans-Octaprenyl diphosphate + Diphosphate in the cytosol. all-trans-Heptaprenyltransferase (EC 2.5.1.90), encoded by HMPREF1034_RS03805. MetaNetX MNXR74518.
- Isopentenyl diphosphate + all-trans-Octaprenyl diphosphate -> all-trans-Nonaprenyl diphosphate; solanesyl diphosphate + Diphosphate in the cytosol. All-trans-Octaprenyltransferase, encoded by HMPREF1034_RS03805. MetaNetX MNXR75035.
- 1-hydroxy-2-methyl-2-(E)-butenyl 4-diphosphate + H+ + NADPH -> H2O + Isopentenyl diphosphate + NADP+ in the cytosol. isopentenyl-diphosphateNAD(P)+ oxidoreductase (EC 1.17.1.2), encoded by HMPREF1034_RS03095 or WP_002515204.1. MetaNetX MNXR57060.
- H2O + O2 + Prenyl-L-cysteine -> L-cysteine + Hydrogen peroxide + Prenal in the cytosol. S-prenyl-L-cysteine:oxygen oxidoreductase, encoded by WP_002518120.1.

Genes: HMPREF1034_RS07900, WP_002515204.1, HMPREF1034_RS03095, HMPREF1034_RS00555, WP_002518367.1, 686659.3.1006.peg, HMPREF1034_RS03805, HMPREF1034_RS05985, HMPREF1034_RS00535, HMPREF1034_RS0110875, WP_002518734.1, HMPREF1034_RS08710, WP_002517178.1, WP_002518043.1, HMPREF1034_RS03935, WP_002518120.1